Histidine metabolism in Desulfovibrio vulgaris subsp. vulgaris (strain DP4)
Subsystem of Path2Models BMID000000140251, a genome-scale metabolic model of Desulfovibrio vulgaris subsp. vulgaris (strain DP4). It holds 12 reactions and 20 genes.
The model assigns no subsystems; reactions are grouped by the KEGG pathway of their KEGG reaction, so a group may be only a fragment of its pathway. Arrows are two-way because the pipeline did not curate directions.

reaction | equation | compartment | EC | gene rule | PMID
MNXR55088_i: 1-(5-phospho-D-ribosyl)-ATP:diphosphate phospho-alpha-D-ribosyl-transferase | ATP + 5-phosphoribosyl diphosphate <-> diphosphate(3-) + 1-(5-phospho-D-ribosyl)-ATP | intracellular | 2.4.2.17 | Dvul_2849 or MetaCyc_GHS0_2928_MONOMER | -
MNXR4426_i: Phosphoribosyl-ATP pyrophosphohydrolase | H(+) + diphosphate(3-) + 1-(5-phosphoribosyl)-5'-AMP <-> 1-(5-phospho-D-ribosyl)-ATP + H2O | intracellular | 3.6.1.31 | MetaCyc_GHS0_2929_MONOMER | -
MNXR31722_i: 5-Amino-2-oxopentanoate:2-oxoglutarate aminotransferase | 3-(imidazol-4-yl)-2-oxopropyl phosphate(2-) + L-glutamate <-> L-histidinol phosphate(1-) + 2-oxoglutarate | intracellular | 2.6.1.9 | Dvul_1964 or MetaCyc_GHS0_2022_MONOMER | -
MNXR2969_i: L-Histidinol-phosphate phosphohydrolase | L-histidinol(1+) + phosphate <-> L-histidinol phosphate(1-) + H2O | intracellular | 3.1.3.15 | Dvul_0754 or MetaCyc_GHS0_1998_MONOMER | -
MNXR3090_i: D-erythro-1-(Imidazol-4-yl)glycerol 3-phosphate hydro-lyase | 3-(imidazol-4-yl)-2-oxopropyl phosphate(2-) + H2O <-> D-erythro-1-(imidazol-4-yl)glycerol 3-phosphate(2-) | intracellular | 4.2.1.19 | Dvul_1953 or MetaCyc_GHS0_2011_MONOMER | -
MNXR31741_i: R04558 | H(+) + D-erythro-1-(imidazol-4-yl)glycerol 3-phosphate(2-) + 5-amino-1-(5-phospho-D-ribosyl)imidazole-4-carboxamide(2-) + L-glutamate <-> 5-[(5-phospho-1-deoxy-D-ribulos-1-ylimino)methylamino]-1-(5-phospho-D-ribosyl)imidazole-4-carboxamide + L-glutamine zwitterion | intracellular | 2.4.2.-, 4.1.3.- | Dvul_2694 or Dvul_2695 or MetaCyc_GHS0_2763_MONOMER or MetaCyc_GHS0_2764_MONOMER | -
MNXR4439_i: N-(5'-Phospho-D-ribosylformimino)-5-amino-1- (5''-phospho-D-ribosyl)-4-imidazolecarboxamide ketol-isomerase | 1-(5-phospho-D-ribosyl)-5-[(5-phospho-D-ribosylamino)methylideneamino]imidazole-4-carboxamide(4-) <-> 5-[(5-phospho-1-deoxy-D-ribulos-1-ylimino)methylamino]-1-(5-phospho-D-ribosyl)imidazole-4-carboxamide | intracellular | 5.3.1.16 | Dvul_1955 or MetaCyc_GHS0_2013_MONOMER | -
MNXR4424_i: 1-(5-phospho-D-ribosyl)-AMP 1,6-hydrolase | 1-(5-phospho-D-ribosyl)-5-[(5-phospho-D-ribosylamino)methylideneamino]imidazole-4-carboxamide(4-) <-> 1-(5-phosphoribosyl)-5'-AMP + H2O | intracellular | 3.5.4.19 | Dvul_2850 or MetaCyc_GHS0_2929_MONOMER | -
MNXR790_i: S-adenosyl-L-methionine:L-histidine N-methyltransferase | H(+) + S-adenosyl-L-homocysteine + N(pros)-methyl-L-histidine <-> L-histidine zwitterion + S-adenosyl-L-methionine | intracellular | 2.1.1.- | Dvul_2060 | -
MNXR2964_i: L-histidine carboxy-lyase (histamine-forming) | H(+) + L-histidine zwitterion <-> CO(2) + histaminium | intracellular | 4.1.1.22, 4.1.1.28 | Dvul_2115 | -
MNXR59227_i: L-histidinal:NAD+ oxidoreductase | H2O + L-histidinal + NAD(+) <-> 2 H(+) + NADH(2-) + L-histidine zwitterion | intracellular | 1.1.1.23 | Dvul_2178 or MetaCyc_GHS0_2239_MONOMER | -
MNXR58251_i: L-Histidinol:NAD+ oxidoreductase | H(+) + NADH(2-) + L-histidinal <-> L-histidinol(1+) + NAD(+) | intracellular | 1.1.1.23 | Dvul_2178 or MetaCyc_GHS0_2239_MONOMER | -